gluconeogenesis I in an organism or community that the file does not name
Subsystem of Cecum.out.p_ctg.gfa.seq.fa.len.circular.fa.152 (ParkinsonLab/ChickenGIT_modeling), a genome-scale metabolic model of an organism or community that the file does not name. It holds 15 reactions and 8 genes.

1. (S)-malate:NAD+ oxidoreductase (decarboxylating), EC 1.1.1.38
   NAD + L-Malate -> CO2 + Pyruvate + NADH  (cytosol)
   Genes: Cecum_out_p_ctg_gfa_seq_fa_len_circular__115241_116410

2. (S)-Malate:NADP+ oxidoreductase(oxaloacetate-decarboxylating), EC 1.1.1.40
   L-Malate + NADP -> CO2 + Pyruvate + NADPH  (cytosol)
   Genes: Cecum_out_p_ctg_gfa_seq_fa_len_circular__115241_116410 or Cecum_out_p_ctg_gfa_seq_fa_len_circular__1507595_1506426

3. oxaloacetate carboxy-lyase (pyruvate-forming), EC 1.1.1.40
   H+ + Oxaloacetate -> CO2 + Pyruvate  (cytosol)
   Genes: Cecum_out_p_ctg_gfa_seq_fa_len_circular__115241_116410 or Cecum_out_p_ctg_gfa_seq_fa_len_circular__1507595_1506426

4. D-glucose-6-phosphate aldose-ketose-isomerase, EC 5.3.1.9
   D-glucose-6-phosphate <-> D-fructose-6-phosphate  (cytosol)
   Genes: Cecum_out_p_ctg_gfa_seq_fa_len_circular__280568_281899

5. beta-D-Glucose 6-phosphate ketol-isomerase, EC 5.3.1.9
   beta-D-Glucose 6-phosphate <-> D-fructose-6-phosphate  (cytosol)
   Genes: Cecum_out_p_ctg_gfa_seq_fa_len_circular__280568_281899

6. D-fructose-1,6-bisphosphate D-glyceraldehyde-3-phosphate-lyase (glycerone-phosphate-forming), EC 4.1.2.13, 4.1.2.7
   D-fructose-1,6-bisphosphate <-> Glyceraldehyde3-phosphate + Glycerone-phosphate  (cytosol)
   Genes: Cecum_out_p_ctg_gfa_seq_fa_len_circular__621410_622273

7. D-glyceraldehyde-3-phosphate aldose-ketose-isomerase, EC 5.3.1.1
   Glyceraldehyde3-phosphate <-> Glycerone-phosphate  (cytosol)
   Genes: Cecum_out_p_ctg_gfa_seq_fa_len_circular__771476_772213

8. Sedoheptulose 1,7-bisphosphate D-glyceraldehyde-3-phosphate-lyase, EC 4.1.2.13, 4.1.2.7
   Sedoheptulose 1,7-bisphosphate <-> Glycerone-phosphate + D-Erythrose4-phosphate  (cytosol)
   Genes: Cecum_out_p_ctg_gfa_seq_fa_len_circular__621410_622273

9. D-Fructose 1-phosphate D-glyceraldehyde-3-phosphate-lyase, EC 4.1.2.13, 4.1.2.7
   D-fructose-1-phosphate <-> Glycerone-phosphate + D-Glyceraldehyde  (cytosol)
   Genes: Cecum_out_p_ctg_gfa_seq_fa_len_circular__621410_622273

10. beta-D-fructose-1,6-bisphosphate D-glyceraldehyde-3-phosphate-lyase (glycerone-phosphate-forming), EC 4.1.2.13, 4.1.2.7
   1,6-di-O-phosphonato-beta-D-fructofuranose <-> Glyceraldehyde3-phosphate + Glycerone-phosphate  (cytosol)
   Genes: Cecum_out_p_ctg_gfa_seq_fa_len_circular__621410_622273

11. D-Glyceraldehyde-3-phosphate:NAD+ oxidoreductase(phosphorylating), EC 1.2.1.12
   Phosphate + NAD + Glyceraldehyde3-phosphate <-> H+ + NADH + 1,3-Bisphospho-D-glycerate  (cytosol)
   Genes: Cecum_out_p_ctg_gfa_seq_fa_len_circular__621088_620087

12. ATP:3-phospho-D-glycerate 1-phosphotransferase, EC 2.7.2.3
   ATP + 3-Phosphoglycerate <-> ADP + 1,3-Bisphospho-D-glycerate  (cytosol)
   Genes: Cecum_out_p_ctg_gfa_seq_fa_len_circular__769958_771262

13. 2-Phospho-D-glycerate 2,3-phosphomutase, EC 5.4.2.12
   2-Phospho-D-glycerate <-> 3-Phosphoglycerate  (cytosol)
   Genes: Cecum_out_p_ctg_gfa_seq_fa_len_circular__774493_776046

14. alpha-D-Glucose 6-phosphate ketol-isomerase, EC 5.3.1.9
   D-glucose-6-phosphate <-> beta-D-Glucose 6-phosphate  (cytosol)
   Genes: Cecum_out_p_ctg_gfa_seq_fa_len_circular__280568_281899

15. alpha-D-Glucose 6-phosphate ketol-isomerase, EC 5.3.1.9
   6-O-phosphonato-alpha-D-glucopyranose <-> 6-O-phosphonato-beta-D-fructofuranose  (cytosol)
   Genes: Cecum_out_p_ctg_gfa_seq_fa_len_circular__280568_281899